Pathway: alpha-Linolenic acid metabolism - Pasteurella multocida subsp. multocida 3480
KEGG pathway pul00592
Organism: Pasteurella multocida subsp. multocida 3480 (Prokaryotes > Bacteria > other Gammaproteobacteria > Pasteurella)
Genes are placed on KEGG's reference pathway by orthology. The organism may not use every step.
Class: Metabolism > Lipid metabolism

[Reactions]
- Phosphatidylcholine => (9Z,12Z,15Z)-Octadecatrienoic acid. Phosphatidylcholine + H2O <=> 1-Acyl-sn-glycero-3-phosphocholine + (9Z,12Z,15Z)-Octadecatrienoic acid (R07859, EC 3.1.1.4). Catalysed by phospholipase A1/A2: NT08PM_1740.
- Phosphatidylcholine => (9Z,12Z,15Z)-Octadecatrienoic acid. Phosphatidylcholine + H2O <=> 2-Acyl-sn-glycero-3-phosphocholine + (9Z,12Z,15Z)-Octadecatrienoic acid (R07860, EC 3.1.1.32). Catalysed by phospholipase A1/A2: NT08PM_1740.
